gapfilled_cpd00201_c0 (C-CoMP-STC/GEM-mit1002): Valine, leucine and isoleucine degradation
Organism: an organism or community that the file does not name
23 reactions and 19 genes.
The model file names no subsystems; reactions are grouped by the subsystem or pathway that their identifiers have in BiGG, VMH, KEGG or MetaCyc, so a group may be only a fragment of its pathway.

1. (2S,3S)-3-hydroxy-2-methylbutanoyl-CoA:NAD+ oxidoreductase, EC 1.1.1.178, 1.1.1.35
   NAD + 2-methyl-3-hydroxy-butyryl-CoA <=> NADH + H+ + 2-Methylacetoacetyl-CoA  (cytosol)
   Genes: 1681 or 1248 or 555

2. acetyl-CoA:propanoyl-CoA 2-C-acetyltransferase, EC 2.3.1.16, 2.3.1.9
   Acetyl-CoA + Propionyl-CoA <=> CoA + 2-Methylacetoacetyl-CoA  (cytosol)
   Genes: 1682 or 554 or 1247

3. 2-methylpropanoyl-CoA:enzyme N6-(dihydrolipoyl)lysine S-(2-methylpropanoyl)transferase, EC 2.3.1.168
   Dihydrolipoamide + Isobutyryl-CoA <=> CoA + S-(2-Methylpropionyl)-dihydrolipoamide  (cytosol)
   Genes: 1935

4. rxn07431, EC 1.2.4.4
   Lipoamide + 2-Methyl-1-hydroxypropyl-TPP <=> TPP + S-(2-Methylpropionyl)-dihydrolipoamide  (cytosol)
   Genes: 1934 and 1933

5. rxn07434, EC 1.2.4.4
   TPP + H+ + 3MOP => CO2 + 2-Methyl-1-hydroxybutyl-TPP  (cytosol)
   Genes: 1934 and 1933

6. rxn07435, EC 1.2.4.4
   Lipoamide + 2-Methyl-1-hydroxybutyl-TPP <=> TPP + S-(2-Methylbutanoyl)-dihydrolipoamide-E  (cytosol)
   Genes: 1934 and 1933

7. rxn07433, EC 1.2.4.4
   Lipoamide + 3-Methyl-1-hydroxybutyl-TPP <=> TPP + S-(3-Methylbutanoyl)-dihydrolipoamide-E  (cytosol)
   Genes: 1934 and 1933

8. rxn07430, EC 1.2.4.4
   TPP + H+ + 3-Methyl-2-oxobutanoate => CO2 + 2-Methyl-1-hydroxypropyl-TPP  (cytosol)
   Genes: 1934 and 1933

9. rxn07432, EC 1.2.4.4
   TPP + H+ + 4MOP => CO2 + 3-Methyl-1-hydroxybutyl-TPP  (cytosol)
   Genes: 1934 and 1933

10. 3-methylbutanoyl-CoA:enzyme N6-(dihydrolipoyl)lysine S-(3-methylbutanoyl)transferase, EC 2.3.1.168
   Dihydrolipoamide + Isovaleryl-CoA <=> CoA + S-(3-Methylbutanoyl)-dihydrolipoamide-E  (cytosol)
   Genes: 1935

11. (S)-2-methylbutanoyl-CoA:enzyme N6-(dihydrolipoyl)lysine S-(2-methylbutanoyl)transferase, EC 2.3.1.168
   Dihydrolipoamide + 2-Methylbutyryl-CoA <=> CoA + S-(2-Methylbutanoyl)-dihydrolipoamide-E  (cytosol)
   Genes: 1935

12. (S)-3-Hydroxy-3-methylglutaryl-CoA hydro-lyase (trans-3-methylglutaconyl-CoA-forming), EC 4.2.1.18
   HMG-CoA <=> H2O + 3-Methylglutaconyl-CoA  (cytosol)
   Genes: 1603

13. L-Isoleucine:2-oxoglutarate aminotransferase, EC 2.6.1.42
   2-Oxoglutarate + L-Isoleucine <=> L-Glutamate + 3MOP  (cytosol)
   Genes: 359

14. L-Valine:2-oxoglutarate aminotransferase, EC 2.6.1.42, 2.6.1.6
   2-Oxoglutarate + L-Valine <=> L-Glutamate + 3-Methyl-2-oxobutanoate  (cytosol)
   Genes: 359

15. L-Leucine:2-oxoglutarate aminotransferase, EC 2.6.1.42, 2.6.1.6, 2.6.1.67
   2-Oxoglutarate + L-Leucine <=> L-Glutamate + 4MOP  (cytosol)
   Genes: 359

16. L-leucine:NAD+ oxidoreductase(deaminating), EC 1.4.1.9
   H2O + NAD + L-Leucine <=> NADH + NH3 + H+ + 4MOP  (cytosol)
   Genes: 1120

17. L-Valine:NAD+ oxidoreductase(deaminating), EC 1.4.1.-, 1.4.1.23, 1.4.1.9
   H2O + NAD + L-Valine <=> NADH + NH3 + H+ + 3-Methyl-2-oxobutanoate  (cytosol)
   Genes: 1120

18. (S)-3-Hydroxyisobutyryl-CoA hydro-lyase, EC 4.2.1.17
   H2O + Methacrylyl-CoA <=> (S)-3-Hydroxyisobutyryl-CoA  (cytosol)
   Genes: 1273 or 555 or 2174 or 1681 or 1248 or 2481

19. (S)-3-Hydroxyisobutyryl-CoA hydrolase, EC 3.1.2.4
   H2O + (S)-3-Hydroxyisobutyryl-CoA => CoA + H+ + 3-Hydroxyisobutyrate  (cytosol)
   Genes: 1900

20. (2S,3S)-3-Hydroxy-2-methylbutanoyl-CoA hydro-liase, EC 4.2.1.17
   2-methyl-3-hydroxy-butyryl-CoA <=> H2O + Tiglyl-CoA  (cytosol)
   Genes: 1273 or 555 or 2174 or 1681 or 1248 or 2481

21. 3-Methylbutanoyl-CoA:(acceptor) 2,3-oxidoreductase, EC 1.3.8.4, 1.3.99.10, 1.3.99.3
   FADH2 + Dimethylacryloyl-CoA => FAD + H+ + Isovaleryl-CoA  (cytosol)
   Genes: 1605

22. 3-Methylcrotonoyl-CoA:carbon-dioxide ligase (ADP-forming), EC 6.4.1.4
   ATP + H2CO3 + Dimethylacryloyl-CoA => ADP + Phosphate + H+ + 3-Methylglutaconyl-CoA  (cytosol)
   Genes: 1604 or 1602

23. Propanoyl-CoA:carbon-dioxide ligase (ADP-forming), EC 6.4.1.3
   ATP + Propionyl-CoA + H2CO3 => ADP + Phosphate + H+ + D-methylmalonyl-CoA  (cytosol)